# Cardiolipin Biosynthesis CL(a-13:0/i-15:0/i-22:0/i-22:0) (SMP0046525, PW047431)

Organism: Homo sapiens
Category: Disease

## Summary
Cardiolipin (CL) is an important component of the inner mitochondrial membrane where it constitutes about 20% of the total lipid composition. It is essential for the optimal function of numerous enzymes that are involved in mitochondrial energy metabolism. (Wikipedia) Cardiolipin biosynthesis occurs mainly in the mitochondria, but there also exists an alternative synthesis route for CDP-diacylglycerol that takes place in the endoplasmic reticulum. This second route may supplement this pathway. All membrane-localized enzymes are coloured dark green in the image. First, dihydroxyacetone phosphate (or glycerone phosphate) from glycolysis is used by the cytosolic enzyme glycerol-3-phosphate dehydrogenase [NAD(+)] to synthesize sn-glycerol 3-phosphate. Second, the mitochondrial outer membrane enzyme glycerol-3-phosphate acyltransferase esterifies an acyl-group to the sn-1 position of sn-glycerol 3-phosphate to form 1-acyl-sn-glycerol 3-phosphate (lysophosphatidic acid or LPA). Third, the enzyme 1-acyl-sn-glycerol-3-phosphate acyltransferase converts LPA into phosphatidic acid (PA or 1,2-diacyl-sn-glycerol 3-phosphate) by esterifying an acyl-group to the sn-2 position of the glycerol backbone. PA is then transferred to the inner mitochondrial membrane to continue cardiolipin synthesis. Fourth, magnesium-dependent phosphatidate cytidylyltransferase catalyzes the conversion of PA into CDP-diacylglycerol. Fifth, CDP-diacylglycerol--glycerol-3-phosphate 3-phosphatidyltransferase synthesizes phosphatidylglycerophosphate (PGP). Sixth, phosphatidylglycerophosphatase and protein-tyrosine phosphatase dephosphorylates PGP to form phosphatidylglycerol (PG). Last, cardiolipin synthase catalyzes the synthesis of cardiolipin by transferring a phosphatidyl group from a second CDP-diacylglycerol to PG. It requires a divalent metal cation cofactor. Newly synthesized cardiolipins undergo remodeling, a process carried out by the enzyme tafazzin. A mutated tafazzin gene disrupts this post-synthetic remodeling and causes Barth syndrome (BTHS), an X-linked human disease (PMID: 16973164). BTHS patients seem to lack acyl specificity and consequently, many potential cardiolipin species can exist (PMID: 16226238).

## Steps
1. NADH + Dihydroxyacetone phosphate + Hydrogen Ion => NAD + Glycerol 3-phosphate; catalysed by Glycerol-3-phosphate dehydrogenase [NAD(+)], cytoplasmic (GPD1)
2. Anteisotridecanoyl-CoA + Glycerol 3-phosphate => Coenzyme A + LPA(a-13:0/0:0); catalysed by Glycerol-3-phosphate acyltransferase 1, mitochondrial (GPAM)
3. Isopentadecanoyl-CoA + LPA(a-13:0/0:0) => Coenzyme A + PA(a-13:0/i-15:0); catalysed by 1-acyl-sn-glycerol-3-phosphate acyltransferase epsilon (AGPAT5)
4. Cytidine triphosphate + PA(a-13:0/i-15:0) => CDP-DG(a-13:0/i-15:0) + Pyrophosphate; catalysed by Phosphatidate cytidylyltransferase 2 (CDS2); EC 2.7.7.41
5. CDP-DG(a-13:0/i-15:0) + Glycerol 3-phosphate => Cytidine monophosphate + PGP(a-13:0/i-15:0); catalysed by CDP-diacylglycerol--glycerol-3-phosphate 3-phosphatidyltransferase, mitochondrial (PGS1); EC 2.7.8.5
6. Water + PGP(a-13:0/i-15:0) => PG(a-13:0/i-15:0) + Phosphate; catalysed by Phosphatidylglycerophosphatase and protein-tyrosine phosphatase 1 (PTPMT1)
7. PG(a-13:0/i-15:0) + CDP-DG(i-22:0/i-22:0) => Cytidine monophosphate + CL(a-13:0/i-15:0/i-22:0/i-22:0); catalysed by Cardiolipin synthase (CRLS1)

## Linked pathways
Glycolysis via Dihydroxyacetone phosphate

## Proteins
Phosphatidate cytidylyltransferase 2 (CDS2, O95674); Cardiolipin synthase (CRLS1, Q9UJA2); CDP-diacylglycerol--glycerol-3-phosphate 3-phosphatidyltransferase, mitochondrial (PGS1, Q32NB8); Glycerol-3-phosphate acyltransferase 1, mitochondrial (GPAM, Q9HCL2); Glycerol-3-phosphate dehydrogenase [NAD(+)], cytoplasmic (GPD1, P21695); Phosphatidylglycerophosphatase and protein-tyrosine phosphatase 1 (PTPMT1, Q8WUK0); 1-acyl-sn-glycerol-3-phosphate acyltransferase epsilon (AGPAT5, Q9NUQ2)

## Metabolites
Anteisotridecanoyl-CoA; CDP-DG(a-13:0/i-15:0); CDP-DG(i-22:0/i-22:0); CL(a-13:0/i-15:0/i-22:0/i-22:0); Coenzyme A; Cytidine monophosphate; Cytidine triphosphate; Dihydroxyacetone phosphate; Glycerol 3-phosphate; Hydrogen Ion; Isopentadecanoyl-CoA; LPA(a-13:0/0:0); NAD; NADH; PA(a-13:0/i-15:0); PG(a-13:0/i-15:0); PGP(a-13:0/i-15:0); Phosphate; Pyrophosphate; Water

## References
PMID 16678169, PMID 21173190, PMID 22409430, PMID 18238778, PMID 16460752, PMID 24549054, PMID 7772607, PMID 14702039, PMID 17974005